One subsystem of p-thermo_repair (HaijiaoShi/BIM), a genome-scale metabolic model of an organism or community that the file does not name: 35 reactions and 84 genes.

1. ATP:D-fructose 6-phosphotransferase, EC 2.7.1.1, 2.7.1.4
   ATP + D-Fructose → ADP + D-Fructose 6-phosphate  (cytosol)
   Genes: RTMO02454

2. D-glucosamine-6-phosphate ketol-isomerase(deaminating), EC 3.5.99.6
   D-Glucosamine + Water ⇌ D-Fructose 6-phosphate + Ammonium  (cytosol)
   Genes: RTMO01048

3. L-glutamine:D-fructose-6-phosphate aminotransferase (hexose isomerizing), EC 2.6.1.16
   D-Fructose 6-phosphate + L-Glutamine → D-Glucosamine + L-Glutamate  (cytosol)
   Genes: RTMO03239

4. N-Acetyl-D-glucosamine-6-phosphate amidohydrolase, EC 3.5.1.25
   N-Acetyl-D-glucosamine + Water ⇌ Acetate + D-Glucosamine  (cytosol)
   Genes: RTMO01051

5. D-glucosamine 1,6-phosphomutase, EC 5.4.2.10
   D-Glucosamine ⇌ alpha-D-Glucosamine  (cytosol)
   Genes: RTMO03238

6. Acetyl-CoA:D-glucosamine-1-phosphate N-acetyltransferase, EC 2.3.1.157
   Acetyl-CoA + alpha-D-Glucosamine → N-Acetyl-alpha-D-glucosamine 1-phosphate + CoA  (cytosol)
   Genes: RTMO02942

7. UTP:N-acetyl-alpha-D-glucosamine-1-phosphate uridylyltransferase, EC 2.7.7.23
   N-Acetyl-alpha-D-glucosamine 1-phosphate + UTP → 2 H+ + Pyrophosphate + UDP-N-acetyl-D-glucosamine  (cytosol)
   Genes: RTMO02942

8. UDP-N-acetyl-D-glucosamine 2-epimerase, EC 3.2.1.183
   Water + UDP-N-acetyl-D-glucosamine → N-Acetyl-D-mannosamine + UDP  (cytosol)
   Genes: RTMO05209

9. UDP-N-acetyl-D-glucosamine 2-epimerase, EC 5.1.3.14
   UDP-N-acetyl-D-glucosamine ⇌ UDP-N-acetyl-D-mannosamine  (cytosol)
   Genes: RTMO05209

10. UDP-N-acetyl-alpha-D-mannosamine:NAD+ 6-oxidoreductase, EC 1.1.1.336
   Water + 2 NAD+ + UDP-N-acetyl-D-mannosamine → 2 NADH + UDP-N-acetyl-D-mannosaminouronate  (cytosol)
   Genes: RTMO05629 or RTMO02261 or RTMO01041 or RTMO02259 or RTMO05206 or RTMO02260 or RTMO02545 or RTMO01643 or RTMO03137 or RTMO05158 or RTMO02838 or RTMO00898 or RTMO01107 or RTMO05835

11. Phosphoenolpyruvate:UDP-N-acetyl-D-glucosamine 1-carboxyvinyl-transferase, EC 2.5.1.7
   Phosphoenolpyruvate + UDP-N-acetyl-D-glucosamine → H+ + Orthophosphate + UDP-N-acetyl-3-(1-carboxyvinyl)-D-glucosamine  (cytosol)
   Genes: RTMO03965 or RTMO00218

12. UDP-N-acetylmuramate:NADP+ oxidoreductase, EC 1.3.1.98
   H+ + NADH + UDP-N-acetyl-3-(1-carboxyvinyl)-D-glucosamine → NAD+ + UDP-N-acetylmuramate  (cytosol)
   Genes: RTMO03928 or RTMO04093

13. UDP-N-acetylmuramate:NADP+ oxidoreductase, EC 1.3.1.98
   H+ + NADPH + UDP-N-acetyl-3-(1-carboxyvinyl)-D-glucosamine → NADP+ + UDP-N-acetylmuramate  (cytosol)
   Genes: RTMO03928 or RTMO04093

14. D-glucose-6-phosphate aldose-ketose-isomerase, EC 5.3.1.9
   D-Fructose 6-phosphate ⇌ Glucose 6-phosphate  (cytosol)
   Genes: RTMO03139 or RTMO02767

15. alpha-D-glucose 1,6-phosphomutase, EC 5.4.2.2, 5.4.2.8, 5.4.2.5
   D-Glucose ⇌ Glucose 6-phosphate  (cytosol)
   Genes: RTMO05282 or RTMO02036

16. D-mannose-6-phosphate aldose-ketose-isomerase, EC 5.3.1.8
   D-Mannose-6-phosphate ⇌ D-Fructose 6-phosphate  (cytosol)
   Genes: RTMO00243 or RTMO02851

17. ATP:alpha-D-galactose 1-phosphotransferase, EC 2.7.1.6
   ATP + D-Galactose ⇌ ADP + Alpha-D-Galactose 1-phosphate  (cytosol)
   Genes: RTMO02517

18. UTP:alpha-D-galactose-1-phosphate uridylyltransferase, EC 2.7.7.10
   Alpha-D-Galactose 1-phosphate + UTP → H+ + Pyrophosphate + UDP-D-galactose  (cytosol)
   Genes: RTMO02519

19. UDP-glucose 4-epimerase, EC 5.1.3.2
   UDP-glucose ⇌ UDP-D-galactose  (cytosol)
   Genes: RTMO02552 or RTMO02518

20. UDP-glucose:alpha-D-galactose-1-phosphate uridylyltransferase, EC 2.7.7.12
   Alpha-D-Galactose 1-phosphate + UDP-glucose ⇌ D-Glucose + UDP-D-galactose  (cytosol)
   Genes: RTMO12345

21. UTP:alpha-D-glucose-1-phosphate uridylyltransferase, EC 2.7.7.9, 2.7.7.64
   D-Glucose + UTP → H+ + Pyrophosphate + UDP-glucose  (cytosol)
   Genes: RTMO02542 or RTMO02543 or RTMO00242 or RTMO02540 or RTMO02020

22. UDP-glucose:NAD+ 6-oxidoreductase, EC 1.1.1.22
   Water + 2 NAD+ + UDP-glucose → 3 H+ + 2 NADH + UDP-glucuronate  (cytosol)
   Genes: RTMO02018 or RTMO00301

23. UDP-glucuronate 4-epimerase, EC 5.1.3.6
   3 H+ + UDP-glucuronate → UDP-D-galacturonate  (cytosol)
   Genes: RTMO02017

24. UDP-glucuronate decarboxylase, EC 4.1.1.35
   3 H+ + UDP-glucuronate → CO2 + UDP-D-xylose  (cytosol)
   Genes: RTMO06070

25. UDP-arabinose 4-epimerase, EC 5.1.3.5
   UDP-L-arabinose ⇌ UDP-D-xylose  (cytosol)
   Genes: RTMO06069

26. ATP:alpha-D-glucose-1-phosphate adenylyltransferase, EC 2.7.7.27
   ATP + D-Glucose → ADP-glucose + Pyrophosphate  (cytosol)
   Genes: RTMO03215 or RTMO03214

27. alpha-L-arabinan arabinofuranohydrolase, EC 3.2.1.55
   alpha-L-Arabinan + 2 Water ⇌ 3 L-Arabinose  (cytosol)
   Genes: RTMO01733 or RTMO01745

28. L-arabinokinase, EC 2.7.1.46
   L-Arabinose + ATP + H+ → ADP + beta-L-Arabinose 1-phosphate  (cytosol)
   Genes: RTMO06068

29. UDP-sugar pyrophosphorylase, EC 2.7.7.64
   beta-L-Arabinose 1-phosphate + UTP → Pyrophosphate + UDP-L-arabinose  (cytosol)
   Genes: RTMO06067

30. protein-N(pi)-phosphohistidine:D-mannose 6-phosphotransferase, EC 2.7.1.191
   D-Mannose + Protein N(pi)-phospho-L-histidine → D-Mannose-6-phosphate + Prolyl-Histidine  (cytosol)
   Genes: RTMO00973

31. D-mannose 6-phosphate 1,6-phosphomutase, EC 5.4.2.8
   D-Mannose-6-phosphate ⇌ D-Mannose-1-phosphate  (cytosol)
   Genes: RTMO05282 or RTMO02036

32. GTP:alpha-D-mannose-1-phosphate guanylyltransferase, EC 2.7.7.13
   GTP + H+ + D-Mannose-1-phosphate → GDP-mannose + Pyrophosphate  (cytosol)
   Genes: RTMO02039

33. protein-N(pi)-phosphohistidine:D-glucosamine 6-phosphotransferase, EC 2.7.1.69
   D-Glucosamine + Protein N(pi)-phospho-L-histidine → D-Glucosamine + Prolyl-Histidine  (cytosol)
   Genes: RTMO01633 or RTMO01762 or RTMO00973 or RTMO01418 or RTMO01653 or RTMO01651 or RTMO02850 or RTMO02849 or RTMO00292 or RTMO01785 or RTMO02649 or RTMO01763 or RTMO01416 or RTMO02653 or RTMO01652 or RTMO03200 or RTMO01415 or RTMO00881 or RTMO01492 or RTMO00506 or RTMO00511 or RTMO03198 or RTMO01493 or RTMO03199 or RTMO02812 or RTMO01417 or RTMO02809 or RTMO01045 or RTMO01761 or RTMO02654

34. Hexokinase (D-glucose:ATP), EC 2.7.1.199
   D-Glucose + Protein N(pi)-phospho-L-histidine → Glucose 6-phosphate + Prolyl-Histidine  (cytosol)
   Genes: RTMO01045 or RTMO01762 or RTMO01651 or RTMO01418 or RTMO01653 or RTMO01493 or RTMO01633 or RTMO02850 or RTMO00292 or RTMO02653 or RTMO01785 or RTMO01763 or RTMO02849 or RTMO00973 or RTMO02649 or RTMO01416 or RTMO01652 or RTMO03198 or RTMO01415 or RTMO00881 or RTMO01492 or RTMO03200 or RTMO00511 or RTMO00506 or RTMO02812 or RTMO03199 or RTMO01417 or RTMO02809 or RTMO02654 or RTMO01761
   Note: NAME: protein-N(pi)-phosphohistidine:D-glucose 6-phosphotransferase

35. (R)-lactate hydro-lyase (adding N-acetyl-D-glucosamine 6-phosphate, EC 4.2.1.126
   N-Acetylmuramic acid 6-phosphate + Water + H+ ⇌ N-Acetyl-D-glucosamine + (R)-Lactate  (cytosol)
   Genes: RTMO03966

Genes: RTMO02018, RTMO00301, RTMO02542, RTMO02543, RTMO00242, RTMO02540, RTMO02020, RTMO02552, RTMO02518, RTMO05209, RTMO02942, RTMO02519, RTMO03965, RTMO00218, RTMO01048, RTMO03239, RTMO03139, RTMO02767, RTMO02454, RTMO02039, RTMO03215, RTMO03214, RTMO12345, RTMO02517, RTMO02017, RTMO01733, RTMO01745, RTMO05282, RTMO02036, RTMO00243, RTMO02851, RTMO01051, RTMO03238, RTMO00973, RTMO01633, RTMO01762, RTMO01418, RTMO01653, RTMO01651, RTMO02850, RTMO02849, RTMO00292, RTMO01785, RTMO02649, RTMO01763, RTMO01416, RTMO02653, RTMO01652, RTMO03200, RTMO01415, RTMO00881, RTMO01492, RTMO00506, RTMO00511, RTMO03198, RTMO01493, RTMO03199, RTMO02812, RTMO01417, RTMO02809, RTMO01045, RTMO01761, RTMO02654, RTMO03928, RTMO04093, RTMO05629, RTMO02261, RTMO01041, RTMO02259, RTMO05206, RTMO02260, RTMO02545, RTMO01643, RTMO03137, RTMO05158, RTMO02838, RTMO00898, RTMO01107, RTMO05835, RTMO03966, RTMO06067, RTMO06068, RTMO06069, RTMO06070

Subsystem: 00520 - Amino sugar and nucleotide sugar metabolism